Glycine, serine and threonine metabolism in Streptococcus pyogenes A20
Subsystem of 1235829.3 (emmamglass/PATHGENN), a genome-scale metabolic model of Streptococcus pyogenes A20. It holds 7 reactions and 10 genes.
The model file names no subsystems; reactions are grouped by the subsystem or pathway that their identifiers have in BiGG, VMH, KEGG or MetaCyc, so a group may be only a fragment of its pathway.
Gene identifiers with a prefix, such as bcl:ABC0020, appear to be sequence matches in KEGG and can belong to other species.

- Ectoine + H2O ⇌ (2S)-2-acetamido-4-aminobutanoate in the cytosol. R09800 (EC 3.5.4.44), encoded by bcl:ABC0020 or cace:CACET_c38080.
- Dihydrolipolprotein + NAD ⇌ Lipoylprotein + NADH + H+ in the cytosol. dihydrolipoylprotein:NAD+ oxidoreductase (EC 1.8.1.4), encoded by spy:SPy_1031.
- phosphoserine + H2O → Phosphate + L-Serine in the cytosol. L-O-Phosphoserine phosphohydrolase (EC 3.1.3.3), encoded by obj:EIO64_02585 or pmg:P9301_05411.
- L-Serine → NH3 + Pyruvate in the cytosol. L-Serine Ammonia-Lyase (EC 4.2.1.13, 4.3.1.17, 4.3.1.19), encoded by spy:SPy_2190 or spy:SPy_2189.
- L-Serine + Tetrahydrofolate ⇌ H2O + Glycine + 5-10-Methylenetetrahydrofolate in the cytosol. 5,10-Methylenetetrahydrofolate:glycine hydroxymethyltransferase (EC 2.1.2.1), encoded by spy:SPy_1145.
- 4-Phospho-L-aspartate + NADPH + H+ ⇌ NADP + Phosphate + L-Aspartate4-semialdehyde in the cytosol. Aspartate-Semialdehyde Dehydrogenase (EC 1.2.1.11), encoded by kci:CKCE_0405.
- L-Aspartate4-semialdehyde + L-Glutamate ⇌ L-2,4-Diaminobutyrate + 2-Oxoglutarate in the cytosol. L-2,4-diaminobutyrate:2-oxoglutarate 4-aminotransferase (EC 2.6.1.-, 2.6.1.76), encoded by thk:CCZ27_04215.

Genes: bcl:ABC0020, cace:CACET_c38080, spy:SPy_2190, spy:SPy_2189, spy:SPy_1031, obj:EIO64_02585, pmg:P9301_05411, thk:CCZ27_04215, kci:CKCE_0405, spy:SPy_1145